Leptolyngbya_sp.O-77 (paromita98/RECONSTRUCTION-OF-GENOME-SCALE-METABOLIC-MODEL): 4-sulfocatechol degradation
Organism: an organism or community that the file does not name
3 reactions and 4 genes.

1. 3-oxoadipate:NAD+ oxidoreductase (rxn02141_c0), EC 1.3.1.32
   H+ + NADH + Maleylacetate => NAD + 3-Oxoadipate  (cytosol)
   Genes: NZ_AP017367_1_1610147_1608759 or NZ_AP017367_1_3377045_3378466 or NZ_AP017367_1_3406301_3404772 or NZ_AP017367_1_834829_833447
   KEGG R02988; MetaNetX MNXR107871

2. 3-oxoadipate:NADP+ oxidoreductase (rxn02142_c0), EC 1.3.1.32
   H+ + NADPH + Maleylacetate => NADP + 3-Oxoadipate  (cytosol)
   Genes: NZ_AP017367_1_1610147_1608759 or NZ_AP017367_1_3377045_3378466 or NZ_AP017367_1_3406301_3404772 or NZ_AP017367_1_834829_833447
   KEGG R02989; MetaNetX MNXR107872

3. maleylacetate reductase (rxn16086_c0), EC 1.3.1.32
   H+ + NADH + 5-Methylmaleylacetate => NAD + 2-Methyl-3-oxoadipate  (cytosol)
   Genes: NZ_AP017367_1_1610147_1608759 or NZ_AP017367_1_3377045_3378466 or NZ_AP017367_1_3406301_3404772 or NZ_AP017367_1_834829_833447

Genes: NZ_AP017367_1_1610147_1608759, NZ_AP017367_1_3377045_3378466, NZ_AP017367_1_3406301_3404772, NZ_AP017367_1_834829_833447